AGORA2 Staphylococcus epidermidis NIH04008, a genome-scale metabolic model of Staphylococcus epidermidis NIH04008: subsystems with one or two reactions

Polycyclic aromatic hydrocarbon degradation
- 1-Hydroxy-2-naphthoate + 2 H+ + NADH + O2 => 1,2-Naphthalenediol + CO2 + H2O + NAD+ in the cytosol. Salicylate hydroxylase (EC 1.14.13.1), encoded by HMPREF9972_RS00530.
- H+ + NADH + O2 + Salicylic acid, o-Hydroxybenzoic acid => Catechol + CO2 + H2O + NAD+ in the cytosol. salicylate,NADH:oxygen oxidoreductase (1-hydroxylating, decarboxylating) (EC 1.14.13.1), encoded by HMPREF9972_RS00530.

Benzoate degradation
- 2-Hydroxymuconate <=> 4-Oxalocrotonate in the cytosol. 4-oxalocrotonate tautomerase (EC 5.3.2.6), encoded by HMPREF9972_RS06550.
- 2-Carboxy-2,5-dihydro-5-oxofuran-2-acetate + H+ => 5-Oxo-4,5-dihydrofuran-2-acetate + CO2 in the cytosol. 4-carboxymuconolactone decarboxylase (EC 4.1.1.44), encoded by trpC [WP_001831115.1].

Zeatin biosynthesis
- ATP + Dimethylallyl diphosphate + H+ <=> Isopentenyladenosine-5-triphosphate + Diphosphate in the cytosol. 2-Isopentenyl-diphosphate:ATP delta2-isopentenyltransferase, encoded by HMPREF9972_RS12870 or WP_002447895.1.
- ADP + Dimethylallyl diphosphate + H+ <=> Isopnetenyladenosine-5-diphosphate + Diphosphate in the cytosol. 2-Isopentenyl-diphosphate:ADP delta2-isopentenyltransferase, encoded by WP_002447895.1 or HMPREF9972_RS12870.

D-Arginine and D-ornithine metabolism
- 2-Oxocarboxylate + D-arginine <=> 5-Guanidino-2-oxopentanoate + D-Amino acid + H+ in the cytosol. D-Arginine:2-oxoglutarate aminotransferase, encoded by dat [WP_001830829.1].
- 2-Oxocarboxylate + D-ornithinium(1+) <=> 5-amino-2-oxopentanoic acid + D-Amino acid + H+ in the cytosol. D-Ornithine:2-oxoglutarate aminotransferase, encoded by dat [WP_001830829.1].

Toluene degradation
- (Hydroxymethylphenyl)succinyl-CoA + NAD+ <=> Benzoylsuccinyl-CoA + H+ + NADH in the cytosol. (3S)-3-Hydroxyacyl-CoA:NAD+ oxidoreductase, encoded by EQW00_RS03020 [WP_002438397.1] or HMPREF9972_RS10970 or HMPREF9972_RS05335.
- 4-Methylmuconolactone <=> 3-Methylmuconolactone in the cytosol. 4-Carboxymethyl-4-methylbut-2-en-1,4-olide methylmutase, encoded by WP_001831735.1.

Aminobenzoate degradation
- 4-nitrophenyl phosphate(2-) + H2O => H+ + phosphate + 4-Hydroxynitrobenzene, p-Nitrophenol in the cytosol. 4-Nitrophenyl phosphate phosphohydrolase (EC 3.1.3.1, 3.1.3.2, 3.1.3.41), encoded by uptA [WP_001831584.1] or HMPREF9972_RS06000 or WP_002484631.1.
- Benzamide + H2O => benzoate + Ammonium in the cytosol. Acylamide aminohydrolase (EC 3.5.1.4), encoded by HMPREF9972_RS07195.

Plant polysaccharide degradation
- Apigenin 7-O-beta-D-glucoside + UDP-apiose <=> Apigenin 7-O-[beta-D-apiosyl-(1->2)-beta-D-glucoside] + H+ + UDP in the cytosol. UDP-apiose:apigenin 7-O-beta-D-glucoside 2-O-beta-D-apiofuranosyltransferase, encoded by HMPREF9972_RS09415.

N-glycan degradation
- CMP-N-acetyl-beta-neuraminate(2-) + alpha-N-acetylneuraminosyl-(2->3)-beta-D-galactosyl-(1->4)-beta-D-glucosylceramide(1-) <=> CMP + GD3 + H+ in the cytosol. CMP-N-acetylneuraminate:alpha-N-acetylneuraminyl-2,3-beta-D-galactoside alpha-2,8-N-acetylneuraminyltransferase, encoded by HMPREF9972_RS02755.
- alpha-N-Acetylneuraminyl-2,3-beta-D-galactosyl-R + CMP-N-acetyl-beta-neuraminate(2-) <=> alpha-N-Acetylneuraminyl-2,8-alpha-N-acetylneuraminyl-2,3-beta-D- galactosyl-R + CMP + H+ in the cytosol. CMP-N-acetylneuraminate:alpha-N-acetylneuraminyl-2,3-beta-D-galactoside alpha-2,8-N-acetylneuraminyltransferase, encoded by HMPREF9972_RS02755.

Indole alkaloid biosynthesis
- 17-O-Acetylnorajmaline + NADP+ <=> 1,2-Dihydrovomilenine + 2 H+ + NADPH in the cytosol. 17-O-acetylnorajmaline:NADP+ oxidoreductase, encoded by WP_002438010.1.

Atrazine degradation
- Biuret + H2O <=> Allophanate + Ammonium in the cytosol. biuret amidohydrolase, encoded by HMPREF9972_RS06705 or def [WP_001831696.1] or HMPREF9972_RS04230.
- Biuret + H2O + H+ <=> CO2 + Ammonium + Urea in the cytosol. Biuret amidohydrolase, encoded by def [WP_001831696.1] or HMPREF9972_RS04230 or HMPREF9972_RS06705.

C5-branched dibasic acid metabolism
- (3S)-Citryl-CoA <=> Acetyl-CoA + H+ + Oxaloacetate in the cytosol. (3S)-citryl-CoA oxaloacetate-lyase (acetyl-CoA-forming), encoded by EQW00_RS10190 [WP_001830316.1] or HMPREF9972_RS00970.
- 2-Oxobutanoate + CO2 <=> H+ + Methyloxaloacetate in the cytosol. methyloxaloacetate carboxy-lyase (2-oxobutanoate-forming), encoded by mvaD [WP_001832151.1] or HMPREF9972_RS13040.

Oxidative phosphorylation
- 4 H+ [cytosol] + 0.5 O2 [cytosol] + Ubiquinol-8 [cytosol] => H2O [cytosol] + 4 H+ [extracellular space] + Ubiquinone-8 [cytosol]. Cytochrome Cbb3 oxidase (Ubiquinol) (EC 1.10.3.10), encoded by 979222.3.1637_10.peg or 979222.3.1638_9.peg or 979222.3.1639_11.peg or 979222.3.1640_12.peg.
- H2O + Diphosphate => H+ + 2 phosphate in the cytosol. Inorganic Diphosphatase (EC 3.6.1.1), encoded by HMPREF9972_RS12675 or EQW00_RS04710 [WP_001830428.1].

Steroid metabolism
- 25(S)-trihydroxycoprostanoyl-CoA + NAD+ <=> 3a,7a-Dihydroxy-5b-24-oxocholestanoyl-CoA + H+ + NADH in the cytosol. 3alpha,7alpha,24-trihydroxy-5beta-cholestanoyl-CoA oxidoreductase (NAD), encoded by HMPREF9972_RS05335 or EQW00_RS03020 [WP_002438397.1] or HMPREF9972_RS10970.

Nicotine degradation
- 2,3-Dimethylmalate <=> Propionate + Pyruvate in the cytosol. 2,3-Dimethylmalate pyruvate-lyase, encoded by menB [WP_001831706.1].

tRNA Charging
- L-Glutamyl-tRNA(Glu) + H+ + NADPH => L-Glutamate 1-semialdehyde + NADP+ + tRNA (Glu) in the cytosol. glutamyl-tRNA reductase (EC 1.2.1.70), encoded by hemA [WP_001830773.1] or HMPREF9972_RS09540.
- ATP + L-glutamate + tRNA (Glu) => AMP + L-Glutamyl-tRNA(Glu) + Diphosphate in the cytosol. Glutamyl-tRNA synthetase (EC 6.1.1.17), encoded by HMPREF9972_RS00765.

Geraniol degradation
- H2O + NAD+ + trans-Citral <=> Geranic acid + 2 H+ + NADH in the cytosol. geranial:NAD+ oxidoreductase, encoded by EQW00_RS07295 [WP_001831123.1] or HMPREF9972_RS07325.
- 3-Hydroxy-5-methylhex-4-enoyl-CoA + NAD+ <=> 5-Methyl-3-oxo-4-hexenoyl-CoA + H+ + NADH in the cytosol. 3-hydroxy-5-methylhex-4-enoyl-CoA:NAD+ oxidoreductase, encoded by HMPREF9972_RS05335 or EQW00_RS03020 [WP_002438397.1] or HMPREF9972_RS10970.

Arachidonic acid metabolism
- 5(S)-HPETE(1-) + 2 Reduced glutathione => 5(S)-HETE + Oxidized glutathione + H2O in the cytosol. Glutathione Peroxidase (EC 1.11.1.9), encoded by EQW00_RS07720 [WP_002456556.1] or WP_002438004.1.

Bile acid synthesis
- H+ + NADPH + O2 + (24S)-24-hydroxycholesterol => H2O + NADP+ + (24S)-7alpha,24-dihydroxycholesterol in the cytosol. 24-Hydroxycholesterol 7Alpha-Hydroxylase (EC 1.14.13.99), encoded by HMPREF9972_RS06390.
- NAD+ + 5beta-cholestane-3alpha,7alpha,26-triol <=> H+ + NADH + 3alpha,7alpha-dihydroxy-5beta-cholestan-26-al in the cytosol. Alcohol Dehydrogenase Bile Acid Biosynthesis, encoded by HMPREF9972_RS12975 or WP_002484496.1 or HMPREF9972_RS04770.

Ubiquinone synthesis
- Protein C-Terminal S-Farnesyl-L-Cysteine + S-Adenosyl-L-methionine => Protein C-Terminal S-Farnesyl-L-Cysteine Methyl Ester + S-Adenosyl-L-homocysteine + H+ in the cytosol. S-Adenosyl-L-Methionine:Protein-C-Terminal-S-Farnesyl-L-Cysteine O-Methyltransferase (EC 2.1.1.100), encoded by EQW00_RS06195 [WP_001830827.1].

Biosynthesis of siderophore group nonribosomal peptides
- H2O + Isochorismate => 2,3-Dihydro-2,3-dihydroxybenzoate + Pyruvate in the cytosol. isochorismatase (EC 3.3.2.1), encoded by WP_001830406.1.

Lipopolysaccharide biosynthesis
- CTP + 3-Deoxy-D-manno-2-octulosonate => CMP-3-deoxy-D-manno-octulosonate + Diphosphate in the cytosol. 3-deoxy-manno-octulosonate cytidylyltransferase (EC 2.7.7.38), encoded by HMPREF9972_RS06930 or EQW00_RS07940 [WP_001829499.1].

Taurine and hypotaurine metabolism
- L-cysteate(1-) + H+ => CO2 + Taurine in the cytosol. 3-Sulfoalanine Carboxy-Lyase (EC 4.1.1.15, 4.1.1.29), encoded by HMPREF9972_RS12705.
- L-arginine + Taurine <=> Ornithine + Taurocyamine in the cytosol. L-arginine:taurine amidinotransferase, encoded by WP_002484454.1 or HMPREF9972_RS10020.

Histone phosphorylation
- Protein serine <=> [Protein]-D-serine in the cytosol. [Protein]-L-serine epimerase, encoded by racE [WP_001830094.1] or HMPREF9972_RS04370.
- ATP + Protein histidine => ADP + H+ + Protein N-pros-phosphohistidine in the cytosol. ATP:protein-L-histidine N(pi)-phosphotransferase, encoded by HMPREF9972_RS09730 or WP_002504852.1.

Limonene and pinene degradation
- cis-2-Methyl-5-isopropylhexa-2,5-dienal + H2O + NAD+ <=> cis-2-Methyl-5-isopropylhexa-2,5-dienoic acid + 2 H+ + NADH in the cytosol. cis-2-Methyl-5-isopropylhexa-2,5-dienal dehydrogenase, encoded by HMPREF9972_RS07325 or EQW00_RS07295 [WP_001831123.1].
- H2O + NAD+ + trans-2-Methyl-5-isopropylhexa-2,5-dienal <=> 2 H+ + NADH + trans-2-Methyl-5-isopropylhexa-2,5-dienoic acid in the cytosol. trans-2-Methyl-5-isopropylhexa-2,5-dienal dehydrogenase, encoded by HMPREF9972_RS07325 or EQW00_RS07295 [WP_001831123.1].

Primary amine metabolism
- H2O + N-Methyl-2-oxoglutaramate <=> 2-Oxoglutarate + methylammonium in the cytosol. N-Methyl-2-oxoglutaramate methylamidohydrolase, encoded by WP_002504811.1 or WP_002504764.1 or HMPREF9972_RS08605.

Nitrogen metabolism
- NADH + 2 Nitric oxide + 2 O2 => H+ + NAD+ + 2 Nitrate in the cytosol. nitric oxide dioxygenase (EC 1.14.12.17), encoded by 979222.3.806_88.peg.
- NADPH + 2 Nitric oxide + 2 O2 => H+ + NADP+ + 2 Nitrate in the cytosol. nitric oxide dioxygenase (EC 1.14.12.17), encoded by 979222.3.806_88.peg.

Cyanoamino acid metabolism
- (Z)-Phenylacetaldehyde oxime <=> Benzyl cyanide + H2O in the cytosol. (Z)-phenylacetaldehyde-oxime hydro-lyase, encoded by EQW00_RS03815 [WP_001829764.1] or WP_002468951.1 or EQW00_RS07270 [WP_001831203.1] or HMPREF9972_RS11205.

Lipoate metabolism
- ATP + Lipoate <=> lipoyl-AMP(1-) + Diphosphate in the cytosol. RE1944 (EC 2.3.1.65), encoded by HMPREF9972_RS08005.

Isoquinoline alkaloid biosynthesis
- 1,2-Dehydroreticulinium + NADPH <=> NADP+ + (R)-Reticuline in the cytosol. (R)-reticuline:NADP+ oxidoreductase, encoded by WP_002470347.1.
- S-Adenosyl-L-methionine + Phospholipid olefinic fatty acid <=> S-Adenosyl-L-homocysteine + H+ + Phospholipid methylene fatty acid in the cytosol. S-Adenosyl-L-methionine:unsaturated-phospholipid methyltransferase, encoded by EQW00_RS06880 [WP_001831089.1] or HMPREF9972_RS10660.

Others
- ATP + Dephospho-CoA + H+ <=> Adenine + 2-(5-triphosphoribosyl)-3-dephospho-CoA in the cytosol. triphosphoribosyl-dephospho-CoA synthase, encoded by HMPREF9972_RS11380 or HMPREF9972_RS06620 or upp [WP_001829916.1].
- H2O + Peptide-L-methionine + Oxidized thioredoxin <=> Peptide-L-methionine (R)-S-oxide + Reduced thioredoxin in the cytosol. Peptide-methionine thioredoxin-disulfide S-oxidoreductase, encoded by HMPREF9972_RS00470.